KBase model GCF_000019405.1: Histidine metabolism
Organism: Histophilus somni 2336
9 reactions and 1 gene.
The model file names no subsystems; reactions are grouped by the subsystem or pathway that their identifiers have in BiGG, VMH, KEGG or MetaCyc, so a group may be only a fragment of its pathway.

1. 5-Amino-2-oxopentanoate:2-oxoglutarate aminotransferase (rxn02320_c0), EC 2.6.1.9
   2-Oxoglutarate + L-histidinol-phosphate ⇌ L-Glutamate + imidazole acetol-phosphate  (cytosol)
   Genes: hisC [HSM_RS04995]

2. L-Histidinol-phosphate phosphohydrolase (rxn02160_c0), EC 3.1.3.15
   H2O + L-histidinol-phosphate → Phosphate + L-Histidinol  (cytosol)

3. L-Histidinol:NAD+ oxidoreductase (rxn00859_c0), EC 1.1.1.23
   H2O + 2 NAD + L-Histidinol → 2 NADH + 3 H+ + L-Histidine  (cytosol)

4. 1-(5-phospho-D-ribosyl)-ATP:diphosphate phospho-alpha-D-ribosyl-transferase (rxn00789_c0), EC 2.4.2.17
   ATP + PRPP → PPi + H+ + Phosphoribosyl-ATP  (cytosol)

5. Phosphoribosyl-ATP pyrophosphohydrolase (rxn02834_c0), EC 3.6.1.31
   H2O + Phosphoribosyl-ATP → PPi + 2 H+ + Phosphoribosyl-AMP  (cytosol)

6. 1-(5-phospho-D-ribosyl)-AMP 1,6-hydrolase (rxn02835_c0), EC 3.5.4.19
   H2O + Phosphoribosyl-AMP → phosphoribosylformiminoaicar-phosphate  (cytosol)

7. N-(5'-Phospho-D-ribosylformimino)-5-amino-1- (5''-phospho-D-ribosyl)-4-imidazolecarboxamide ketol-isomerase (rxn03175_c0), EC 5.3.1.16
   H+ + phosphoribosylformiminoaicar-phosphate → phosphoribulosylformimino-AICAR-phosphate  (cytosol)

8. Imidazole-glycerol-3-phosphate synthase (rxn03135_c0), EC 2.4.2.-, 4.1.3.-, 4.3.2.10
   L-Glutamine + phosphoribulosylformimino-AICAR-phosphate → L-Glutamate + 2 H+ + D-erythro-imidazol-glycerol-phosphate + AICAR  (cytosol)

9. D-erythro-1-(Imidazol-4-yl)glycerol 3-phosphate hydro-lyase (rxn02473_c0), EC 4.2.1.19
   D-erythro-imidazol-glycerol-phosphate → H2O + imidazole acetol-phosphate  (cytosol)